# Cardiolipin Biosynthesis CL(15:0/18:0/15:0/18:0) (SMP0010937, PW011795)

Organism: Saccharomyces cerevisiae
Category: Metabolic

## Description
The biosynthesis of cardiolipin (CL) begins in the endoplasmic reticulum. Glycerone phosphate interacts with an NADPH resulting in the release of NADP and glycerol 3-phosphate. Glycerol 3-phosphate reacts with glycerol-3-phosphate O-acyltransferase resulting in the release of 1-acyl-sn-glycerol 3-phosphate (lysophosphatidic acid or LysoPA). The resulting compound reacts with an acyl-CoA via lysophosphatidate acyltransferase, resulting in the release of a phosphatidic acid (PA or 1,2-diacyl-sn-glycerol 3-phosphate). Phosphatidic acid is transported to the mitochondrial outer membrane. Once in, it gets transported into the mitochondrial inner membrane. The phosphatidic acid reacts with cytidine triphosphate through a phosphatidate cytidyltransferase resulting in the release of a CDP-diacylglycerol (CDP-DG). The resulting compound reacts with a glycerol 3-phosphate through a CDP-diacylglycerol-glycerol-3-phosphate 3-phosphatidyltransferase resulting in the release of cytidine monophosphate and phosphatidylglycerophosphate (PGP). PGP reacts with phosphatidylglycerophosphatase GEP4 resulting in the release of phosphatidylglycerol (PG). PG reacts with a CDP-DG through a cardiolipin synthase resulting in the release of CL and cytidine monophosphate. Cardiolipin remodelling begins with the removal of an acyl chain to form 1-monolysocardiolipin (1-MLCL) via the lipase Cld1p. This is followed by the enzyme Taz1p transferring an acyl chain from a phospholipid (e.g. phosphatidylcholine) to reform cardiolipin.

## Reactions
1. Hydrogen Ion + Glycerone phosphate + NADPH => NADP + Glycerol 3-phosphate
2. (2E)-Hexadecenoyl-CoA + Glycerol 3-phosphate => Coenzyme A + 1-palmitoylglycerol 3-phosphate; enzyme: Glycerol-3-phosphate O-acyltransferase (GPT2, SCT1)
3. Palmityl-CoA + 1-palmitoylglycerol 3-phosphate => Coenzyme A + PA(16:0/16:0); enzyme: oleoyl-CoA: lysophosphatidate acyltransferase (LOA1, ALE1, TGL4, SLC1, TGL5)
4. Transport: PA(16:0/16:0) [Mitochondrial Outer Membrane] => PA(16:0/16:0) [Inner Membrane]; transporter: Ups1/Mdm35p heterodimer (UPS1, MDM35)
5. Transport: PA(16:0/16:0) [Endoplasmic Reticulum] => PA(16:0/16:0) [Mitochondrial Outer Membrane]; transporter: ERMES COMPLEX (MMM1, MDM12, MDM10, MDM34)
6. Cytidine triphosphate + Hydrogen Ion + PA(16:0/16:0) => CDP-DG(15:0/18:0) + Pyrophosphate; enzyme: Phosphatidate cytidylyltransferase (CDS1, TAM41); EC 2.7.7.41
7. CDP-DG(15:0/18:0) + Glycerol 3-phosphate => Cytidine monophosphate + Hydrogen Ion + PGP(15:0/18:0); enzyme: CDP-diacylglycerol--glycerol-3-phosphate 3-phosphatidyltransferase (PGS1); EC 2.7.8.5
8. Water + PGP(15:0/18:0) => PG(15:0/18:0) + Phosphate; enzyme: Phosphatidylglycerophosphatase GEP4, mitochondrial (GEP4); EC 3.1.3.27
9. PG(15:0/18:0) + CDP-DG(15:0/18:0) => Cytidine monophosphate + CL(15:0/18:0/15:0/18:0) + Hydrogen Ion; enzyme: Cardiolipin synthase (CMP-forming) (CRD1); EC 2.7.8.41
10. CL(15:0/18:0/15:0/18:0) => CL(15:0/18:0/15:0/18:0) (the change is not specified)
11. CL(15:0/18:0/15:0/18:0) => 1-MLCL(0:0/16:0/16:0/16:0); enzyme: lipase Cldp1 (CENPK1137D_3078)
12. 1-MLCL(0:0/16:0/16:0/16:0) => 2-MLCL(16:0/16:0/16:0/0:0)
13. 2-MLCL(16:0/16:0/16:0/0:0) => 2-MLCL(16:0/16:0/16:0/0:0) (the change is not specified)
14. 2-MLCL(16:0/16:0/16:0/0:0) => CL(15:0/18:0/15:0/18:0); enzyme: transacylase Taz1p (CENPK1137D_1833)

## Proteins
Glycerol-3-phosphate O-acyltransferase 2 (GPT2, P36148); Glycerol-3-phosphate O-acyltransferase 1 (SCT1, P32784); acyl-CoA:lyso-phospholipid acyltransferase (ALE1, Q08548); Probable 1-acyl-sn-glycerol-3-phosphate acyltransferase (SLC1, P33333); Lipase 4 (TGL4, P36165); Lysophosphatidic acid:oleoyl-CoA acyltransferase 1 (LOA1, Q06508); Lipase 5 (TGL5, Q12043); CDP-diacylglycerol--glycerol-3-phosphate 3-phosphatidyltransferase (PGS1, P25578); Phosphatidate cytidylyltransferase, mitochondrial (TAM41, P53230); Phosphatidylglycerophosphatase GEP4, mitochondrial (GEP4, P38812); Protein UPS1, mitochondrial (UPS1, Q05776); Mitochondrial distribution and morphology protein 34 (MDM34, P53083); Phosphatidate cytidylyltransferase (CDS1, P38221); Mitochondrial distribution and morphology protein 35 (MDM35, O60200); Maintenance of mitochondrial morphology protein 1 (MMM1, P41800); Mitochondrial distribution and morphology protein 10 (MDM10, P18409); Mitochondrial distribution and morphology protein 12 (MDM12, Q92328); Cardiolipin synthase (CMP-forming) (CRD1, Q07560); lipase Cldp1 (CENPK1137D_3078, N1P9W4); transacylase Taz1p (CENPK1137D_1833, N1NWI7)

## Metabolites
(2E)-Hexadecenoyl-CoA; 1-MLCL(0:0/16:0/16:0/16:0); 1-palmitoylglycerol 3-phosphate; 2-MLCL(16:0/16:0/16:0/0:0); CDP-DG(15:0/18:0); CL(15:0/18:0/15:0/18:0); Coenzyme A; Cytidine monophosphate; Cytidine triphosphate; Glycerol 3-phosphate; Glycerone phosphate; Hydrogen Ion; NADP; NADPH; PA(16:0/16:0); PG(15:0/18:0); PGP(15:0/18:0); Palmityl-CoA; Phosphate; Pyrophosphate; Water